# Cardiolipin Biosynthesis CL(i-15:0/i-15:0/i-21:0/24:0) (PW600119)

Organism: Bos taurus
Category: Metabolic
Propagated by homology from PW453058

## Summary
Cardiolipin (CL) is an important component of the inner mitochondrial membrane where it constitutes about 20% of the total lipid composition. It is essential for the optimal function of numerous enzymes that are involved in mitochondrial energy metabolism (Wikipedia). Cardiolipin biosynthesis occurs mainly in the mitochondria, but there also exists an alternative synthesis route for CDP-diacylglycerol that takes place in the endoplasmic reticulum. This second route may supplement this pathway. All membrane-localized enzymes are coloured dark green in the image. First, dihydroxyacetone phosphate (or glycerone phosphate) from glycolysis is used by the cytosolic enzyme glycerol-3-phosphate dehydrogenase [NAD(+)] to synthesize sn-glycerol 3-phosphate. Second, the mitochondrial outer membrane enzyme glycerol-3-phosphate acyltransferase esterifies an acyl-group to the sn-1 position of sn-glycerol 3-phosphate to form 1-acyl-sn-glycerol 3-phosphate (lysophosphatidic acid or LPA). Third, the enzyme 1-acyl-sn-glycerol-3-phosphate acyltransferase converts LPA into phosphatidic acid (PA or 1,2-diacyl-sn-glycerol 3-phosphate) by esterifying an acyl-group to the sn-2 position of the glycerol backbone. PA is then transferred to the inner mitochondrial membrane to continue cardiolipin synthesis. Fourth, magnesium-dependent phosphatidate cytidylyltransferase catalyzes the conversion of PA into CDP-diacylglycerol. Fifth, CDP-diacylglycerol--glycerol-3-phosphate 3-phosphatidyltransferase synthesizes phosphatidylglycerophosphate (PGP). Sixth, phosphatidylglycerophosphatase and protein-tyrosine phosphatase dephosphorylates PGP to form phosphatidylglycerol (PG). Last, cardiolipin synthase catalyzes the synthesis of cardiolipin by transferring a phosphatidyl group from a second CDP-diacylglycerol to PG. It requires a divalent metal cation cofactor.

## Proteins
Glycerol-3-phosphate dehydrogenase [NAD(+)], cytoplasmic (GPD1, Q5EA88); Glycerol-3-phosphate dehydrogenase [NAD(+)], cytoplasmic (GPD1, Q2HJE6); Phosphatidate cytidylyltransferase 2 (CDS2, A0JNC1); CDP-diacylglycerol--glycerol-3-phosphate 3-phosphatidyltransferase, mitochondrial (PGS1, Q2KJ28); Glycerol-3-phosphate acyltransferase; 1-Acyl-sn-glycerol-3-phosphate acyltransferase epsilon; Phosphatidylglycerophosphatase and protein-tyrosine phosphatase 1; Cardiolipin synthase

## Genes in the diagram
GPAM, AGPAT4, PTPMT1, CRLS1

## Metabolites
CDP-DG(i-15:0/i-15:0); Coenzyme A; Cytidine monophosphate; Cytidine triphosphate; Dihydroxyacetone phosphate; Glycerol 3-phosphate; Hydrogen Ion; Isopentadecanoyl-CoA; LysoPA(i-15:0/0:0); NAD; NADH; PA(i-15:0/i-15:0); PG(16:0/16:0); Phosphate; Pyrophosphate; Water

## Reactions among these elements
1. Dihydroxyacetone phosphate + NADH => Glycerol 3-phosphate + NAD; catalyst: Glycerol-3-phosphate dehydrogenase [NAD(+)], cytoplasmic (GPD1)
2. Isopentadecanoyl-CoA + Glycerol 3-phosphate => Coenzyme A + LysoPA(i-15:0/0:0); catalyst: Glycerol-3-phosphate acyltransferase